EMBL GEMs Enterococcus asini ATCC 700915: Amino acids and related molecules
Organism: Enterococcus asini ATCC 700915
12 reactions and 9 genes.
The model file names no subsystems; reactions are grouped by the subsystem or pathway that their identifiers have in BiGG, VMH, KEGG or MetaCyc, so a group may be only a fragment of its pathway.

- Acetyl-CoA + H2O + 2,3,4,5-Tetrahydrodipicolinate -> CoA + N Acetyl L 2 amino 6 oxopimelate in the cytosol. Tetrahydrodipicolinate acetyltransferase (EC 2.3.1.-, 2.3.1.89), encoded by dapD.
- L-Glutamate + N Acetyl L 2 amino 6 oxopimelate -> 2-Oxoglutarate + N6 Acetyl LL 2 6 diaminopimelate in the cytosol. Acetyl L L diaminopimelate aminotransferase, encoded by I579_RS00735.
- H2O + N6 Acetyl LL 2 6 diaminopimelate <-> LL-2,6-Diaminoheptanedioate + Acetate in the cytosol. N6 acetyl LL 2 6 diaminoheptanedioate amidohydrolase, encoded by I579_RS06605.
- 2-Oxoglutarate + L Ornithine -> L-Glutamate + L-Glutamate 5-semialdehyde in the cytosol. Ornithine transaminase (EC 2.6.1.13), no gene assigned.
- L-Glutamate + 3-(Imidazol-4-yl)-2-oxopropyl phosphate -> 2-Oxoglutarate + H+ + L-Histidinol phosphate in the cytosol. Histidinol phosphate transaminase (EC 2.6.1.9), encoded by hisH.
- N2-Acetyl-L-ornithine + L-Glutamate <-> N-Acetyl-L-glutamate + L Ornithine in the cytosol. Ornithine transacetylase (EC 2.3.1.35), encoded by argJ.
- D-erythro-1-(Imidazol-4-yl)glycerol 3-phosphate + H+ -> H2O + 3-(Imidazol-4-yl)-2-oxopropyl phosphate in the cytosol. Imidazoleglycerol phosphate dehydratase (EC 4.2.1.19), encoded by hisB.
- H+ + H2O + 1-(5-Phosphoribosyl)-AMP -> 1-(5-Phosphoribosyl)-5-[(5-phosphoribosylamino)methylideneamino]imidazole-4-carboxamide in the cytosol. Phosphoribosyl AMP cyclohydrolase (EC 3.5.4.19), encoded by WP_081633676.1.
- Reduced thioredoxin + L methionine R oxide -> H2O + L-Methionine + Oxidized thioredoxin in the cytosol. L methionine R oxide reductase  trdrd, encoded by msrB.
- Hydrogen peroxide + L-Methionine -> H2O + L methionine R oxide in the cytosol. L methionine R oxide  H2O2, encoded by msrB.
- Hydrogen peroxide + L-Methionine -> H2O + L Methionine S oxide in the cytosol. L methionine S oxide reductase  H2O2, encoded by msrA.
- Reduced thioredoxin + L Methionine S oxide -> H2O + L-Methionine + Oxidized thioredoxin in the cytosol. L methionine S oxide reductase  trdrd (EC 1.8.4.13, 1.8.4.14), encoded by msrA.